3,6-anhydro-alpha-L-galactopyranose degradation in an organism or community that the file does not name
Subsystem of GCA_029023865.1 (dienerlab/2026_strain_course), a genome-scale metabolic model of an organism or community that the file does not name. It holds 4 reactions and 2 genes.

reaction | equation | compartment | EC | gene rule | PMID
ATP:2-dehydro-3-deoxy-D-gluconate 6-phosphotransferase | ATP + 2-keto-3-deoxygluconate → H+ + ADP + 2-Keto-3-deoxy-6-phosphogluconate | cytosol | 2.7.1.178, 2.7.1.45 | CP118969_1_794 | -
2-Dehydro-3-deoxy-D-gluconate:NAD+ 5-oxidoreductase | NAD + 2-keto-3-deoxygluconate ⇌ H+ + NADH + 2,5-Diketo-3-deoxy-D-gluconate | cytosol | 1.1.1.125 | - | -
D-4-Hydroxy-2-oxoglutarate glyoxylate-lyase | (2R)-2-hydroxy-4-oxopentanedioate ⇌ Pyruvate + Glyoxalate | cytosol | 4.1.1.112 | CP118969_1_1857 | -
ATP:2-dehydro-3-deoxy-D-gluconate 6-phosphotransferase | ATP + 2-keto-3-deoxygluconate → H+ + ADP + 2-Dehydro-3-deoxy-D-galactonate 6-phosphate | cytosol | 2.7.1.178, 2.7.1.45 | CP118969_1_794 | -